One subsystem of Lactobacillus rhamnosus strain CLS17 (Tjmoutinho/Lactobacillus), a genome-scale metabolic model of Lacticaseibacillus rhamnosus: 6 reactions and 1 gene.
The model file names no subsystems; reactions are grouped by the subsystem or pathway that their identifiers have in BiGG, VMH, KEGG or MetaCyc, so a group may be only a fragment of its pathway.

1. hydroxycinnamoyl-CoA:anthocyanidin 3,5-diglucoside 5-O-glucoside-6'''-O-hydroxycinnamoyltransferase, EC 2.3.1.153
   4-Coumaroyl-CoA + Pelargonin <-> CoA + Pelargonidin 3-O-beta-D-glucoside 5-O-(6-coumaroyl-beta-D-glucoside)  (cytosol)
   Genes: 47715__SBML_DOTYSBML_DOT__peg_._2584

2. hydroxycinnamoyl-CoA:anthocyanidin 3,5-diglucoside 5-O-glucoside-6'''-O-hydroxycinnamoyltransferase, EC 2.3.1.153
   Caffeoyl-CoA + Cyanin <-> CoA + Cyanidin 3-glucoside 5-caffeoylglucoside  (cytosol)
   Genes: 47715__SBML_DOTYSBML_DOT__peg_._2584

3. hydroxycinnamoyl-CoA:anthocyanidin 3,5-diglucoside 5-O-glucoside-6'''-O-hydroxycinnamoyltransferase, EC 2.3.1.153
   Caffeoyl-CoA + Delphin <-> CoA + Delphinidin 3-glucoside 5-caffoyl-glucoside  (cytosol)
   Genes: 47715__SBML_DOTYSBML_DOT__peg_._2584

4. hydroxycinnamoyl-CoA:anthocyanidin 3,5-diglucoside 5-O-glucoside-6'''-O-hydroxycinnamoyltransferase, EC 2.3.1.153
   4-Coumaroyl-CoA + Delphin <-> CoA + Delphinidin 3-O-beta-D-glucoside 5-O-(6-coumaroyl-beta-D-glucoside)  (cytosol)
   Genes: 47715__SBML_DOTYSBML_DOT__peg_._2584

5. hydroxycinnamoyl-CoA:anthocyanidin 3,5-diglucoside 5-O-glucoside-6'''-O-hydroxycinnamoyltransferase, EC 2.3.1.153
   Caffeoyl-CoA + Pelargonin <-> CoA + Pelargonidin 3-glucoside 5-caffeoylglucoside  (cytosol)
   Genes: 47715__SBML_DOTYSBML_DOT__peg_._2584

6. hydroxycinnamoyl-CoA:anthocyanidin 3,5-diglucoside 5-O-glucoside-6'''-O-hydroxycinnamoyltransferase, EC 2.3.1.153
   4-Coumaroyl-CoA + Cyanin <-> CoA + Cyanidin 3-O-beta-D-glucoside 5-O-(6-coumaroyl-beta-D-glucoside)  (cytosol)
   Genes: 47715__SBML_DOTYSBML_DOT__peg_._2584

Subsystem: Anthocyanin biosynthesis